Reactions with no subsystem in Helicobacter pylori HUP-B14
Subsystem of Path2Models BMID000000142666, a genome-scale metabolic model of Helicobacter pylori HUP-B14. It holds 12 reactions and 21 genes.

reaction | equation | compartment | EC | gene rule | PMID
MNXR56677_i: succinate:acceptor oxidoreductase | AH2 + fumarate(2-) <=> succinate(2-) + an oxidized electron acceptor | intracellular | 1.3.99.1 | HPB14_00925 or HPB14_00930 or HPB14_00935 | -
MNXR15807_i: O3-acetyl-L-serine:thiosulfate 2-amino-2-carboxyethyltransferase (reducing, L-cysteine-forming) | H(+) + thioredoxin + trioxidosulfanidosulfate(1-) + O-acetyl-L-serine zwitterion <=> thioredoxin disulfide + acetate + L-cysteine zwitterion + HSO(3)(-) | intracellular | 2.5.1.47, 2.5.1.49, 4.2.99.8 | HPB14_00525 | -
MNXR1171_i: citrate oxaloacetate-lyase (forming acetate from the pro-S carboxymethyl group of citrate) | citrate <=> acetate + oxaloacetate | intracellular | 4.1.3.6 | HPB14_00125 | -
MNXR4427_i: methanol:hydrogen-peroxide oxidoreductase | 2 H2O + formaldehyde <=> methanol + hydrogen peroxide | intracellular | 1.11.1.21, 1.11.1.6, 1.11.1.7 | HPB14_02260 or HPB14_02305 | -
MNXR14767_i: Cystathionine L-homocysteine-lyase (deaminating) | H2O + cystathionine <=> homocysteine zwitterion + NH4(+) + pyruvate | intracellular | 4.4.1.8 | HPB14_00520 | -
MNXR4132_i: pyruvate:NAD+ 2-oxidoreductase (CoA-acetylating) | CoA + pyruvate + NAD(+) <=> NADH(2-) + CO(2) + acetyl-CoA(4-) | intracellular | 1.2.1.-, 1.2.1.51, 1.2.4.1, 1.8.1.4, 2.3.1.12 | HPB14_05185 or HPB14_05190 or HPB14_05195 or HPB14_05200 | -
MNXR48676_i: Acetyl-CoA:carbon-dioxide ligase (ADP-forming) | acetyl-CoA(4-) + Carboxybiotin-carboxyl-carrier protein <=> malonyl-CoA(5-) + Holo-[carboxylase] | intracellular | 6.4.1.2 | HPB14_03905 or HPB14_04625 or HPB14_05055 or HPB14_05060 | -
MNXR48675_i: biotin-carboxyl-carrier-protein:carbon-dioxide ligase (ADP-forming) | ATP + bicarbonate + Holo-[carboxylase] <=> Carboxybiotin-carboxyl-carrier protein + ADP + phosphate | intracellular | 6.3.4.14 | HPB14_05060 or HPB14_03905 or HPB14_04625 or HPB14_05055 | -
MNXR595_i: 2-Oxoglutarate dehydrogenase complex | CoA + 2-oxoglutarate + NAD(+) <=> NADH(2-) + CO(2) + succinyl-CoA(5-) | intracellular | 1.2.1.52, 1.2.4.2, 1.8.1.4, 2.3.1.61 | HPB14_03730 or HPB14_03735 or HPB14_03740 or HPB14_03745 | -
MNXR48458_i: 2-oxoglutarate:[dihydrolipoyllysine-residue succinyltransferase]-lipoyllysine 2-oxidoreductase (decarboxylating, acceptor-succinylating) | 2 H(+) + 2-oxoglutarate + Enzyme N6-(lipoyl)lysine <=> CO(2) + [Dihydrolipoyllysine-residue succinyltransferase] S-succinyldihydrolipoyllysine | intracellular | 1.2.4.2 | HPB14_03730 or HPB14_03735 or HPB14_03740 or HPB14_03745 | -
MNXR30608_i: citrate hydroxymutase | isocitrate(3-) <=> citrate | intracellular | 4.2.1.3 | HPB14_02770 | -
BIOMASS_REACTION | glycine + L-tyrosine zwitterion + L-aspartate(1-) + L-lysinium(1+) + L-threonine zwitterion + L-isoleucine zwitterion + L-leucine zwitterion + L-valine zwitterion + L-argininium(1+) + L-asparagine zwitterion + glutamate(1-) + L-glutamine zwitterion + L-proline + L-histidine zwitterion + L-alanine zwitterion + L-serine + L-cysteine zwitterion + L-methionine zwitterion + L-phenylalanine + L-tryptophan zwitterion + AMP + GMP(3-) + CMP + UMP(2-) + dAMP + dGMP(2-) + dCMP(2-) + dTMP + glycogen + ATP => ADP + phosphate + biomass | biomass | - | - | -